NAD/NADH phosphorylation and dephosphorylation in Klebsiella variicola
Subsystem of Klebsiella_variicola_Metacyc (JunGeng/Microbiota-D3), a genome-scale metabolic model of Klebsiella variicola. It holds 4 reactions and 17 genes.

- NADP+ + H2O -> NAD+ + phosphate in the system. NADP phosphatase;NADP+ phosphatase (EC 3.1.3.2, 3.1.3.1), encoded by WP_016160365.1. PMID 11395461, 10760156.
- NADH + H+ + UQ <-> NAD+ + UQH2 in the system. NADH:ubiquinone oxidoreductase (H+-transporting);NADH dehydrogenase;NADH-ubiquinone oxidoreductase;proton-translocating NADH-quinone oxidoreductase (EC 7.1.1.2), encoded by WP_002913148.1 or WP_002913156.1 or WP_002913158.1 or WP_002913160.1 or WP_002913178.1 or WP_002913181.1 or WP_004201743.1 or WP_008803946.1 or WP_008803947.1 or WP_008803948.1 or WP_008803950.1 or WP_008803951.1 or WP_008807065.1 or WP_012540986.1.
- NAD+ + NADPH -> NADH + NADP+ in the system. NAD(P) transhydrogenase;pyridine nucleotide transhydrogenase (EC 1.6.1.2, 1.6.1.3, 1.6.1.1), encoded by WP_008807852.1.
- ATP + NAD+ -> ADP + NADP+ + H+ in the system. NAD kinase;NAD(+) kinase (EC 2.7.1.23), encoded by WP_002914158.1.

Genes: WP_016160365.1, WP_002913148.1, WP_002913156.1, WP_002913158.1, WP_002913160.1, WP_002913178.1, WP_002913181.1, WP_004201743.1, WP_008803946.1, WP_008803947.1, WP_008803948.1, WP_008803950.1, WP_008803951.1, WP_008807065.1, WP_012540986.1, WP_008807852.1, WP_002914158.1